# Cardiolipin Biosynthesis CL(18:1(11Z)/18:3(6Z,9Z,12Z)/20:4(5Z,8Z,11Z,14Z)/20:4(5Z,8Z,11Z,14Z)) (SMP0085162, PW086180)

Organism: Caenorhabditis elegans
Category: Metabolite Pathway / Metabolic

## Summary
Cardiolipin (CL) is an important component of the inner mitochondrial membrane where it constitutes about 20% of the total lipid composition. It is essential for the optimal function of numerous enzymes that are involved in mitochondrial energy metabolism (Wikipedia). Cardiolipin biosynthesis occurs mainly in the mitochondria, but there also exists an alternative synthesis route for CDP-diacylglycerol that takes place in the endoplasmic reticulum. This second route may supplement this pathway. All membrane-localized enzymes are coloured dark green in the image. First, dihydroxyacetone phosphate (or glycerone phosphate) from glycolysis is used by the cytosolic enzyme glycerol-3-phosphate dehydrogenase [NAD(+)] to synthesize sn-glycerol 3-phosphate. Second, the mitochondrial outer membrane enzyme glycerol-3-phosphate acyltransferase esterifies an acyl-group to the sn-1 position of sn-glycerol 3-phosphate to form 1-acyl-sn-glycerol 3-phosphate (lysophosphatidic acid or LPA). Third, the enzyme 1-acyl-sn-glycerol-3-phosphate acyltransferase converts LPA into phosphatidic acid (PA or 1,2-diacyl-sn-glycerol 3-phosphate) by esterifying an acyl-group to the sn-2 position of the glycerol backbone. PA is then transferred to the inner mitochondrial membrane to continue cardiolipin synthesis. Fourth, magnesium-dependent phosphatidate cytidylyltransferase catalyzes the conversion of PA into CDP-diacylglycerol. Fifth, CDP-diacylglycerol--glycerol-3-phosphate 3-phosphatidyltransferase synthesizes phosphatidylglycerophosphate (PGP). Sixth, phosphatidylglycerophosphatase and protein-tyrosine phosphatase dephosphorylates PGP to form phosphatidylglycerol (PG). Last, cardiolipin synthase catalyzes the synthesis of cardiolipin by transferring a phosphatidyl group from a second CDP-diacylglycerol to PG.

## Reactions and transport
1. NADH + Dihydroxyacetone phosphate + Hydrogen Ion => NAD + Glycerol 3-phosphate; catalyst: Glycerol-3-phosphate dehydrogenase [NAD(+)], cytoplasmic (gpdh-2)
2. Glycerol 3-phosphate + cis-Vaccenoyl-CoA => Coenzyme A + LPA(18:1(11Z)/0:0); catalyst: Probable glycerol-3-phosphate acyltransferase, mitochondrial (acl-6)
3. gamma-Linolenoyl-CoA + LPA(18:1(11Z)/0:0) => Coenzyme A + PA(18:1(11Z)/18:3(6Z,9Z,12Z)); catalyst: Putative 1-acyl-sn-glycerol-3-phosphate acyltransferase acl-1 (acl-1)
4. Transport: PA(18:1(11Z)/18:3(6Z,9Z,12Z)) [Mitochondrial Outer Membrane] => PA(18:1(11Z)/18:3(6Z,9Z,12Z)) [Mitochondrial Inner Membrane]
5. PA(18:1(11Z)/18:3(6Z,9Z,12Z)) + Cytidine triphosphate => Pyrophosphate + CDP-DG(18:1(11Z)/18:3(6Z,9Z,12Z)); catalyst: Phosphatidate cytidylyltransferase (cdgs-1); EC 2.7.7.41
6. CDP-DG(18:1(11Z)/18:3(6Z,9Z,12Z)) + Glycerol 3-phosphate => PGP(18:1(11Z)/18:3(6Z,9Z,12Z)) + Cytidine monophosphate; catalyst: CDP-diacylglycerol--glycerol-3-phosphate 3-phosphatidyltransferase (pgs-1); EC 2.7.8.5
7. PGP(18:1(11Z)/18:3(6Z,9Z,12Z)) + Water => PG(18:1(11Z)/18:3(6Z,9Z,12Z)) + Phosphate; catalyst: Uncharacterized protein (F13D11.3)
8. PG(18:1(11Z)/18:3(6Z,9Z,12Z)) + CDP-DG(20:4(5Z,8Z,11Z,14Z)/20:4(5Z,8Z,11Z,14Z)) => Cytidine monophosphate + CL(18:1(11Z)/18:3(6Z,9Z,12Z)/20:4(5Z,8Z,11Z,14Z)/20:4(5Z,8Z,11Z,14Z)); catalyst: Probable cardiolipin synthase (CMP-forming) (crls-1)

## Linked pathways
Glycolysis via Dihydroxyacetone phosphate

## Proteins
Probable glycerol-3-phosphate dehydrogenase 2 (gpdh-2, P34517); Probable cardiolipin synthase (CMP-forming) (crls-1, O01916); Uncharacterized protein (F13D11.3, Q19388); CDP-diacylglycerol--glycerol-3-phosphate 3-phosphatidyltransferase (pgs-1, Q9BL79); Phosphatidate cytidylyltransferase (cdgs-1, P53439); Putative 1-acyl-sn-glycerol-3-phosphate acyltransferase acl-1 (acl-1, Q93841); Probable glycerol-3-phosphate acyltransferase, mitochondrial (acl-6, Q22949)

## Metabolites
CDP-DG(18:1(11Z)/18:3(6Z,9Z,12Z)); CDP-DG(20:4(5Z,8Z,11Z,14Z)/20:4(5Z,8Z,11Z,14Z)); CL(18:1(11Z)/18:3(6Z,9Z,12Z)/20:4(5Z,8Z,11Z,14Z)/20:4(5Z,8Z,11Z,14Z)); Coenzyme A; Cytidine monophosphate; Cytidine triphosphate; Dihydroxyacetone phosphate; Glycerol 3-phosphate; Hydrogen Ion; LPA(18:1(11Z)/0:0); NAD; NADH; PA(18:1(11Z)/18:3(6Z,9Z,12Z)); PG(18:1(11Z)/18:3(6Z,9Z,12Z)); PGP(18:1(11Z)/18:3(6Z,9Z,12Z)); Phosphate; Pyrophosphate; Water; cis-Vaccenoyl-CoA; gamma-Linolenoyl-CoA

## References
PMID 22409430, PMID 28978773, PMID 26121959, PMID 7906398, PMID 9851916, PMID 24449268